One subsystem of AGORA2 Streptococcus agalactiae GB00018, a genome-scale metabolic model of Streptococcus agalactiae GB00018, version 2.01: 11 reactions and 11 genes.

1. acetyl-CoA C-acyltransferase (butanoyl-CoA) (r), EC 2.3.1.16
   Acetyl-CoA + Butanoyl-CoA <=> 3-Oxohexanoyl-CoA + Coenzyme A  (cytosol)
   Genes: SAG0304_RS118155 or (SAG0304_RS118155 or WP_000796102.1)

2. acetyl-CoA C-acyltransferase (hexanoyl-CoA) (r), EC 2.3.1.16
   Acetyl-CoA + Hexanoyl-CoA (n-C6:0CoA) <=> 3-Oxooctanoyl-CoA + Coenzyme A  (cytosol)
   Genes: SAG0304_RS118155

3. acetyl-CoA C-acyltransferase (octanoyl-CoA) (r), EC 2.3.1.16
   Acetyl-CoA + Octanoyl-CoA (n-C8:0CoA) <=> 3-Oxodecanoyl-CoA + Coenzyme A  (cytosol)
   Genes: SAG0304_RS118155

4. acetyl-CoA C-acyltransferase (decanoyl-CoA) (r), EC 2.3.1.16
   Acetyl-CoA + Decanoyl-CoA (n-C10:0CoA) <=> 3-Oxododecanoyl-CoA + Coenzyme A  (cytosol)
   Genes: SAG0304_RS118155

5. acetyl-CoA C-acyltransferase (dodecanoyl-CoA) (r), EC 2.3.1.16
   Acetyl-CoA + Dodecanoyl-CoA (n-C12:0CoA) <=> 3-Oxotetradecanoyl-CoA + Coenzyme A  (cytosol)
   Genes: SAG0304_RS118155

6. acetyl-CoA C-acyltransferase (tetradecanoyl-CoA) (r), EC 2.3.1.16
   Acetyl-CoA + Tetradecanoyl-CoA (n-C14:0CoA) <=> 3-oxopalmitoyl-CoA(4-) + Coenzyme A  (cytosol)
   Genes: SAG0304_RS118155

7. Acetyl Coenzyme A Acp Transacylase, EC 2.3.1.38
   acyl carrier protein + Acetyl-CoA <=> Acetyl-ACP + Coenzyme A  (cytosol)
   Genes: SAG0304_RS112740 and (SAG0304_RS112765 or SAG0304_RS112315)

8. (3S)-3-Hydroxyacyl-CoA:NAD+ oxidoreductase
   (S)-3-Hydroxyacyl-CoA + Nicotinamide adenine dinucleotide <=> 3-Oxoacyl-CoA + proton + Nicotinamide adenine dinucleotide - reduced  (cytosol)
   Genes: SAG0304_RS113925

9. (S)-3-Hydroxybutanoyl-CoA:NADP+ oxidoreductase
   3-Hydroxybutanoyl-CoA + Nicotinamide adenine dinucleotide phosphate <=> Acetoacetyl-CoA + 2 proton + Nicotinamide adenine dinucleotide phosphate - reduced  (cytosol)
   Genes: SAG0304_RS113925 or WP_000153119.1

10. Malonyl Coenzyme A-Acp Transacylase, EC 2.3.1.85
   acyl carrier protein + Malonyl-CoA <=> Coenzyme A + Malonyl-[acyl-carrier protein]  (cytosol)
   Genes: WP_001044784.1 or SAG0304_RS112755

11. Palmitoyl-CoA:retinol O-acyltransferase
   O2 + Palmitoyl-CoA (n-C16:0CoA) + All-trans-Retinol => Retinyl Palmitate + Coenzyme A + Water  (cytosol)
   Genes: SAG0304_RS110390 or WP_032455489.1

Genes: SAG0304_RS118155, WP_000796102.1, SAG0304_RS112740, SAG0304_RS112765, SAG0304_RS112315, SAG0304_RS113925, WP_000153119.1, WP_001044784.1, SAG0304_RS112755, SAG0304_RS110390, WP_032455489.1

Subsystem: Fatty acid oxidation